Generated by homology with MetaCyc database (JunGeng/Microbiota-D3): 5-aminoimidazole ribonucleotide biosynthesis II
Organism: Ruminococcaceae bacterium D16
3 reactions and 4 genes.

1. phosphoribosylaminemdashglycine ligase;phosphoribosylglycinamidine synthetase;phosphoribosylglycinamide ligase (GLYRIBONUCSYN-RXN), EC 6.3.4.13
   5-phospho-beta-D-ribosylamine + ATP + glycine → N1-(5-phospho-beta-D-ribosyl)glycinamide + ADP + H+ + phosphate  (system)
   Genes: WP_008981883.1

2. phosphoribosylformylglycinamidine cyclo-ligase;phosphoribosylformylglycinamide cyclo-ligase;phosphoribosylaminoimidazole synthetase (AIRS-RXN), EC 6.3.3.1
   2-(formamido)-N1-(5-phospho-beta-D-ribosyl)acetamidine + ATP → 5-amino-1-(5-phospho-beta-D-ribosyl)imidazole + ADP + H+ + phosphate  (system)
   Genes: WP_008981888.1

3. amidophosphoribosyltransferase;phosphoribosylpyrophosphate amidotransferase (PRPPAMIDOTRANS-RXN), EC 2.4.2.14
   5-phospho-beta-D-ribosylamine + L-glutamate + diphosphate ⇌ L-glutamine + 5-phospho-alpha-D-ribose 1-diphosphate + H2O  (system)
   Genes: WP_008981889.1 or WP_020989550.1

Genes: WP_008981883.1, WP_008981888.1, WP_008981889.1, WP_020989550.1